Pentose and glucuronate interconversions in Prochlorococcus marinus (strain AS9601)
Subsystem of Path2Models BMID000000140632, a genome-scale metabolic model of Prochlorococcus marinus (strain AS9601). It holds 3 reactions and 3 genes.
The model assigns no subsystems; reactions are grouped by the KEGG pathway of their KEGG reaction, so a group may be only a fragment of its pathway. Arrows are two-way because the pipeline did not curate directions.

1. D-Ribulose-5-phosphate 3-epimerase (MNXR4653_i), EC 5.1.3.1
   D-xylulose 5-phosphate(2-) <=> D-ribulose 5-phosphate(2-)  (intracellular)
   Genes: A9601_08281

2. ATP:D-xylulose 5-phosphotransferase (MNXR35620_i), EC 2.7.1.17
   H(+) + D-xylulose 5-phosphate(2-) + ADP <=> ATP + D-Xylulose  (intracellular)
   Genes: A9601_03341

3. UDP-glucose:NAD+ 6-oxidoreductase (MNXR24865_i), EC 1.1.1.22
   H2O + UDP-D-glucose(2-) + 2 NAD(+) <=> 3 H(+) + 2 NADH(2-) + UDP-alpha-D-glucuronate(3-)  (intracellular)
   Genes: A9601_13901